AGORA2 Escherichia coli MS 124 1: Lysine metabolism
Organism: Escherichia coli MS 124 1
22 reactions and 23 genes.

1. Lysine biosynthesis AAA pathway 2/AcetylCoA to Lysine
   N2-Acetyl-L-aminoadipyl-delta-phosphate + NADPH → N2-Acetyl-L-aminoadipate semialdehyde + NADP+ + phosphate  (cytosol)
   Genes: HMPREF9347_RS21470 or WP_001289162.1 or WP_000799956.1
   MetaNetX MNXR22677

2. N2-(D-1-carboxylethyl)-L-lysine:NADP+ oxidoreductase (L-lysine-forming)
   H2O + Lysopine + NADP+ ⇌ H+ + L-lysine + NADPH + Pyruvate  (cytosol)
   Genes: HMPREF9347_RS24850 or WP_001295331.1

3. Lysine 2,3-aminomutase (EC 5.4.3.2)
   L-lysine ⇌ (3S)-3,6-Diaminohexanoate  (cytosol)
   Genes: HMPREF9347_RS20450
   MetaNetX MNXR3345

4. lysine decarboxylase, EC 4.1.1.18
   H+ + L-lysine → 1,5-Diaminopentane + CO2  (cytosol)
   Genes: (WP_000978682.1 or WP_001295380.1) or HMPREF9347_RS05520 or HMPREF9347_RS08600
   MetaNetX MNXR3346

5. Cadaverine aminotranferase
   1,5-Diaminopentane + 2-Oxoglutarate → L-glutamate + H2O + H+ + Piperideine  (cytosol)

6. 5-aminopentanoate:2-oxoglutarate aminotransferase, EC 2.6.1.48
   5-Aminopentanoate + 2-Oxoglutarate ⇌ L-glutamate + 5-Oxopentanoate  (cytosol)
   MetaNetX MNXR30727

7. succinyldiaminopimelate transaminase, EC 2.6.1.17
   2-Oxoglutarate + N-Succinyl-LL-2,6-diaminoheptanedioate ⇌ L-glutamate + N-Succinyl-2-L-amino-6-oxoheptanedioate  (cytosol)
   Genes: 679205.4.760_8.peg
   MetaNetX MNXR32377

8. glutarate-semialdehyde:NAD+ oxidoreductase, EC 1.2.1.20
   H2O + NAD+ + 5-Oxopentanoate ⇌ Glutarate + 2 H+ + NADH  (cytosol)
   MetaNetX MNXR4009

9. glutaryl-CoA synthetase, EC 6.2.1.6
   ATP + CoA + Glutarate → ADP + glutaryl-CoA(5-) + phosphate  (cytosol)

10. Piperideine dehydrogenase, EC 1.5.1
   2 H2O + NAD+ + Piperideine → 5-Aminopentanoate + H+ + NADH  (cytosol)

11. Lysine racemase
   L-lysine ⇌ D-lysine  (cytosol)
   Genes: HMPREF9347_RS10520 or HMPREF9347_RS15355

12. D-2,6-Diaminohexanoic acid 5,6-aminomutase
   D-lysine ⇌ 2,5-Diaminohexanoate  (cytosol)
   Genes: WP_000045304.1

13. 4-hydroxy-tetrahydrodipicolinate synthase
   L-Aspartate 4-semialdehyde + Pyruvate ⇌ 4-hydroxy-tetrahydrodipicolinate + H2O + H+  (cytosol)
   Genes: 679205.4.1348.peg

14. dihydrodipicolinate synthase, EC 4.3.3.7
   L-Aspartate 4-semialdehyde + Pyruvate → 2,3-Dihydrodipicolinate + 2 H2O + H+  (cytosol)
   MetaNetX MNXR1557

15. Dihydrodipicolinate reductase (NADPH), reversible, EC 1.3.1.26
   2,3-Dihydrodipicolinate + H+ + NADPH ⇌ NADP+ + 2,3,4,5-Tetrahydrodipicolinate  (cytosol)

16. tetrahydrodipicolinate succinylase, EC 2.3.1.117
   H2O + Succinyl-CoA + 2,3,4,5-Tetrahydrodipicolinate → CoA + N-Succinyl-2-L-amino-6-oxoheptanedioate  (cytosol)
   Genes: 679205.4.3775.peg
   MetaNetX MNXR5036

17. N-acetyl-L,L-diaminopimelate deacetylase, EC 3.5.1.47
   H2O + N6-Acetyl-LL-2,6-diaminoheptanedioate ⇌ LL-2,6-Diaminoheptanedioate + Acetate  (cytosol)
   Genes: 679205.4.2216_17.peg
   MetaNetX MNXR6536

18. diaminopimelate epimerase, EC 5.1.1.7
   LL-2,6-Diaminoheptanedioate ⇌ meso-2,6-Diaminoheptanedioate  (cytosol)
   Genes: HMPREF9347_RS15520 or WP_001160654.1
   MetaNetX MNXR1432

19. diaminopimelate decarboxylase, EC 4.1.1.20
   meso-2,6-Diaminoheptanedioate + H+ → CO2 + L-lysine  (cytosol)
   Genes: 679205.4.2230_22.peg or 679205.4.4933_21.peg
   MetaNetX MNXR1430

20. HMR 6975, EC 2.1.1.43
   S-Adenosyl-L-methionine + Peptidyl-L-lysine → Protein N6-Methyl-L-Lysine + S-Adenosyl-L-homocysteine  (cytosol)
   Genes: HMPREF9347_RS17185
   Rhea 51739; KEGG R03875

21. S-Adenosyl-L-Methionine:Cytochrome-C-L-Lysine N6-Methyltransferase, EC 2.1.1.43
   Protein N6-Methyl-L-Lysine + S-Adenosyl-L-methionine → Protein N6,N6-dimethyl-L-lysine + S-Adenosyl-L-homocysteine  (cytosol)
   Genes: HMPREF9347_RS17185
   Rhea 54199; KEGG R04866

22. succinyl-diaminopimelate desuccinylase, EC 3.5.1.18
   H2O + N-Succinyl-LL-2,6-diaminoheptanedioate → LL-2,6-Diaminoheptanedioate + Succinate  (cytosol)
   Genes: 679205.4.1338.peg
   MetaNetX MNXR4792

Genes: 679205.4.1348.peg, HMPREF9347_RS21470, WP_001289162.1, WP_000799956.1, HMPREF9347_RS24850, WP_001295331.1, WP_000045304.1, 679205.4.2216_17.peg, 679205.4.2230_22.peg, 679205.4.4933_21.peg, HMPREF9347_RS15520, WP_001160654.1, HMPREF9347_RS17185, HMPREF9347_RS20450, WP_000978682.1, WP_001295380.1, HMPREF9347_RS05520, HMPREF9347_RS08600, HMPREF9347_RS10520, HMPREF9347_RS15355, 679205.4.1338.peg, 679205.4.760_8.peg, 679205.4.3775.peg